Glutathione metabolism in Klebsiella pneumoniae subsp pneumoniae HS11286
Subsystem of AGORA2 Klebsiella pneumoniae subsp pneumoniae HS11286, a genome-scale metabolic model of Klebsiella pneumoniae subsp pneumoniae HS11286, version 2.01. It holds 10 reactions and 15 genes.
Reactions are grouped by the subsystem they have in other AGORA2 strains.

1. Alanyl Aminopeptidase (Cys-Gly), EC 3.4.11.1, 3.4.11.2, 3.4.11.23, 3.4.13.-, 3.4.13.18
   L-cysteinylglycine + Water -> L-cysteine + Glycine  (cytoplasm)
   Genes: KPHS_09150 or KPHS_09150 [YP_005225215.1] or KPHS_26100 or KPHS_05180 or KPHS_18480 or KPHS_09750 or KPHS_16950 or KPHS_39260 or KPHS_16950
   Rhea 28786; KEGG R00899; MetaNetX MNXR95828

2. Gamma-Glutamylcysteine Synthetase, EC 6.3.2.2
   ATP + L-cysteine + L-glutamate -> ADP + gamma-L-Glutamyl-L-cysteine + proton + hydrogenphosphate  (cytoplasm)
   Genes: KPHS_40940 or KPHS_40940 [YP_005228394.1]
   Rhea 13288; KEGG R00894; MetaNetX MNXR100074

3. Glutathione Synthetase, EC 6.3.2.3
   ATP + gamma-L-Glutamyl-L-cysteine + Glycine -> ADP + Reduced glutathione + proton + hydrogenphosphate  (cytoplasm)
   Genes: KPHS_44490 or KPHS_44490 [YP_005228749.1]
   Rhea 13560; KEGG R00497; MetaNetX MNXR100450

4. Glutathione: 15-HPETE oxidoreductase
   15(S)-HPETE(1-) + 2 Reduced glutathione <-> Oxidized glutathione + Water + (15S)-15-Hydroxy-5,8,11-cis-13-trans-eicosatetraenoate  (cytoplasm)
   Genes: KPHS_31600

5. glutathione disulfide reductase, EC 1.8.1.7
   2 Reduced glutathione + Nicotinamide adenine dinucleotide phosphate <-> Oxidized glutathione + proton + Nicotinamide adenine dinucleotide phosphate - reduced  (cytoplasm)
   Genes: KPHS_50210
   MetaNetX MNXR2826

6. Glutathione Peroxidase, EC 1.11.1.9
   2 Reduced glutathione + Hydrogen peroxide -> Oxidized glutathione + 2 Water  (cytoplasm)
   Genes: KPHS_31600 or KPHS_31600
   MetaNetX MNXR2828

7. 5-Oxoproline Amidohydrolase (ATP-Hydrolysing) (Ir), EC 3.5.2.9
   5-oxoprolinate + ATP + 2 Water -> ADP + L-glutamate + proton + hydrogenphosphate  (cytoplasm)
   Genes: KPHS_44410 [YP_005228741.1] or KPHS_44410
   MetaNetX MNXR33124

8. (5-Glutamyl)-peptide:amino-acid 5-glutamyltransferase, EC 2.3.2.2
   L-3-Cyanoalanine + L-glutamate + proton <-> gamma-Glutamyl-beta-cyanoalanine + Water  (cytoplasm)
   Genes: KPHS_49600 or KPHS_49600 [YP_005229260.1] or KPHS_27170 or KPHS_17950 [YP_005226095.1]
   MetaNetX MNXR74185

9. (5-Glutamyl)-peptide:amino-acid 5-glutamyltransferase, EC 2.3.2.2
   L-3-Cyanoalanine + L-glutamate + 2 proton -> gamma-Glutamyl-3-aminopropiononitrile + Carbon dioxide + Water  (cytoplasm)
   Genes: KPHS_49600 or KPHS_49600 [YP_005229260.1] or KPHS_27170
   MetaNetX MNXR79647

10. Gamma-glutamyltransferase, EC 2.3.2.2
   L-cysteinylglycine + L-glutamate -> Reduced glutathione + Water  (cytoplasm)
   Genes: KPHS_49600 or KPHS_27170 or KPHS_49600 [YP_005229260.1] or KPHS_17950 [YP_005226095.1]
   MetaNetX MNXR31648

Genes: KPHS_49600, KPHS_27170, KPHS_17950, KPHS_09150, KPHS_26100, KPHS_05180, KPHS_18480, KPHS_09750, KPHS_16950, KPHS_39260, KPHS_40940, KPHS_31600, KPHS_50210, KPHS_44490, KPHS_44410